modelKMX_Hemoglobin (edkerk/pcSecYeastSpecies): Reactions with no subsystem (part 12 of 106)
Organism: an organism or community that the file does not name
17128 reactions and 738 genes.

2236. Biding of KLMA_10231-SRPC-SRC to the translocator SEC61C alternative SRCPC and SRC dissociation
   2 H2O + 2 GTP + KLMA 10231 translocate 2 -> H+ + 2 phosphate + 2 GDP + KLMA 10231 translocate 3  (cytoplasm)

2237. r_KLMA_10234_peptide_translation
   865 ATP + 1730 H2O + 865 GTP + 28 Val-tRNA(Val) + 19 Ile-tRNA(Ile) + 41 Leu-tRNA(Leu) + 16 Trp-tRNA(Trp) + 9 Met-tRNA(Met) + 7 Cys-tRNA(Cys) + 11 His-tRNA(His) + 26 Tyr-tRNA(Tyr) + 19 Ala-tRNA(Ala) + 30 Asn-tRNA(Asn) + 25 Gln-tRNA(Gln) + 35 Gly-tRNA(Gly) + 21 Lys-tRNA(Lys) + 16 Phe-tRNA(Phe) + 15 Pro-tRNA(Pro) + 24 Ser-tRNA(Ser) + 19 Thr-tRNA(Thr) + 39 Asp-tRNA(Asp) + 11 s_0428 + 21 s_0748 -> 1730 H+ + 865 ADP + 1730 phosphate + 865 GDP + 28 tRNA(Val), cytoplasmic + 19 tRNA(Ile), cytoplasmic + 41 tRNA(Leu), cytoplasmic + 16 tRNA(Trp), cytoplasmic + 9 tRNA(Met), cytoplasmic + 7 tRNA(Cys), cytoplasmic + 11 tRNA(His), cytoplasmic + 26 tRNA(Tyr), cytoplasmic + 19 tRNA(Ala), cytoplasmic + 30 tRNA(Asn), cytoplasmic + 25 tRNA(Gln), cytoplasmic + 35 tRNA(Gly), cytoplasmic + 21 tRNA(Lys), cytoplasmic + 16 tRNA(Phe), cytoplasmic + 15 tRNA(Pro), cytoplasmic + 24 tRNA(Ser), cytoplasmic + 19 tRNA(Thr), cytoplasmic + 39 tRNA(Asp), cytoplasmic + KLMA 10234 peptide + 11 s_1583 + 21 s_1591  (cytoplasm)

2238. KLMA_10234 signal peptide recognition
   KLMA 10234 peptide -> KLMA 10234 translocate 1  (cytoplasm)

2239. KLMA_10234 signal peptide recognition
   KLMA 10234 translocate 1 -> KLMA 10234 translocate 2  (cytoplasm)

2240. Biding of KLMA_10234-SRPC-SRC to the translocator SEC61C SRCPC and SRC dissociation
   2 H2O + 2 GTP + KLMA 10234 translocate 2 -> H+ + 2 phosphate + 2 GDP + KLMA 10234 translocate 3  (cytoplasm)

2241. Biding of KLMA_10234-SRPC-SRC to the translocator SEC61C alternative SRCPC and SRC dissociation
   2 H2O + 2 GTP + KLMA 10234 translocate 2 -> H+ + 2 phosphate + 2 GDP + KLMA 10234 translocate 3  (cytoplasm)

2242. r_KLMA_10243_peptide_translation
   555 ATP + 1110 H2O + 555 GTP + 18 Val-tRNA(Val) + 14 Ile-tRNA(Ile) + 36 Leu-tRNA(Leu) + 2 Trp-tRNA(Trp) + 10 Met-tRNA(Met) + 8 Cys-tRNA(Cys) + 4 His-tRNA(His) + 11 Tyr-tRNA(Tyr) + 11 Ala-tRNA(Ala) + 9 Asn-tRNA(Asn) + 12 Gln-tRNA(Gln) + 16 Gly-tRNA(Gly) + 27 Lys-tRNA(Lys) + 11 Phe-tRNA(Phe) + 11 Pro-tRNA(Pro) + 13 Ser-tRNA(Ser) + 14 Thr-tRNA(Thr) + 17 Asp-tRNA(Asp) + 10 s_0428 + 23 s_0748 -> 1110 H+ + 555 ADP + 1110 phosphate + 555 GDP + 18 tRNA(Val), cytoplasmic + 14 tRNA(Ile), cytoplasmic + 36 tRNA(Leu), cytoplasmic + 2 tRNA(Trp), cytoplasmic + 10 tRNA(Met), cytoplasmic + 8 tRNA(Cys), cytoplasmic + 4 tRNA(His), cytoplasmic + 11 tRNA(Tyr), cytoplasmic + 11 tRNA(Ala), cytoplasmic + 9 tRNA(Asn), cytoplasmic + 12 tRNA(Gln), cytoplasmic + 16 tRNA(Gly), cytoplasmic + 27 tRNA(Lys), cytoplasmic + 11 tRNA(Phe), cytoplasmic + 11 tRNA(Pro), cytoplasmic + 13 tRNA(Ser), cytoplasmic + 14 tRNA(Thr), cytoplasmic + 17 tRNA(Asp), cytoplasmic + KLMA 10243 peptide + 10 s_1583 + 23 s_1591  (cytoplasm)

2243. KLMA_10243 folding into c
   KLMA 10243 peptide -> KLMA 10243 folding  (cytoplasm)

2244. r_1029_fwd_complex_formation
   KLMA 10243 folding -> r 1029 fwd complex  (cytoplasm)

2245. r_1029_rvs_complex_formation
   KLMA 10243 folding -> r 1029 rvs complex  (cytoplasm)

2246. r_1036_complex_formation
   KLMA 10243 folding -> r 1036 complex  (cytoplasm)

2247. KLMA_10243 Misfolding
   KLMA 10243 folding -> KLMA 10243 misfolding  (cytoplasm)

2248. KLMA_10243 Misfolding
   KLMA 10243 misfolding -> KLMA 10243 subunit  (cytoplasm)

2249. r_KLMA_10243_subunit_degradation
   358 ATP + 358 H2O + KLMA 10243 subunit -> 358 H+ + 358 ADP + 358 phosphate + 16 L-glycine + 13 L-serine + 23 L-glutamate + 12 L-glutamine + 17 L-aspartate + 11 L-alanine + 9 L-asparagine + 10 L-arginine + 14 L-threonine + 8 L-cysteine + 2 L-tryptophan + 10 L-methionine + 36 L-leucine + 18 L-valine + 14 L-isoleucine + 27 L-lysine + 11 L-proline + 4 L-histidine + 11 L-phenylalanine + 11 L-tyrosine  (cytoplasm)

2250. r_KLMA_10244_peptide_translation
   957 ATP + 1914 H2O + 957 GTP + 33 Val-tRNA(Val) + 26 Ile-tRNA(Ile) + 46 Leu-tRNA(Leu) + 17 Trp-tRNA(Trp) + 15 Met-tRNA(Met) + 3 Cys-tRNA(Cys) + 23 His-tRNA(His) + 23 Tyr-tRNA(Tyr) + 39 Ala-tRNA(Ala) + 24 Asn-tRNA(Asn) + 17 Gln-tRNA(Gln) + 32 Gly-tRNA(Gly) + 29 Lys-tRNA(Lys) + 22 Phe-tRNA(Phe) + 16 Pro-tRNA(Pro) + 28 Ser-tRNA(Ser) + 16 Thr-tRNA(Thr) + 27 Asp-tRNA(Asp) + 25 s_0428 + 17 s_0748 -> 1914 H+ + 957 ADP + 1914 phosphate + 957 GDP + 33 tRNA(Val), cytoplasmic + 26 tRNA(Ile), cytoplasmic + 46 tRNA(Leu), cytoplasmic + 17 tRNA(Trp), cytoplasmic + 15 tRNA(Met), cytoplasmic + 3 tRNA(Cys), cytoplasmic + 23 tRNA(His), cytoplasmic + 23 tRNA(Tyr), cytoplasmic + 39 tRNA(Ala), cytoplasmic + 24 tRNA(Asn), cytoplasmic + 17 tRNA(Gln), cytoplasmic + 32 tRNA(Gly), cytoplasmic + 29 tRNA(Lys), cytoplasmic + 22 tRNA(Phe), cytoplasmic + 16 tRNA(Pro), cytoplasmic + 28 tRNA(Ser), cytoplasmic + 16 tRNA(Thr), cytoplasmic + 27 tRNA(Asp), cytoplasmic + KLMA 10244 peptide + 25 s_1583 + 17 s_1591  (cytoplasm)

2251. KLMA_10244_Post_translation_PSTA_sec_RAC_complex
   KLMA 10244 peptide -> KLMA 10244 translocate 1  (cytoplasm)

2252. KLMA_10244_Post_translation_PSTA_sec_Ssa1_Ydj1_Snl1_complex
   ATP + H2O + KLMA 10244 translocate 1 -> H+ + ADP + phosphate + KLMA 10244 translocate 2  (cytoplasm)

2253. KLMA_10244_Post_translation_PSTA_sec_SEC61SEC63C_complex
   KLMA 10244 translocate 2 -> KLMA 10244 translocate 3  (cytoplasm)

2254. r_KLMA_10253_peptide_translation
   2353 ATP + 4706 H2O + 2353 GTP + 101 Val-tRNA(Val) + 72 Ile-tRNA(Ile) + 108 Leu-tRNA(Leu) + 8 Trp-tRNA(Trp) + 24 Met-tRNA(Met) + 11 Cys-tRNA(Cys) + 29 His-tRNA(His) + 33 Tyr-tRNA(Tyr) + 104 Ala-tRNA(Ala) + 40 Asn-tRNA(Asn) + 40 Gln-tRNA(Gln) + 93 Gly-tRNA(Gly) + 73 Lys-tRNA(Lys) + 44 Phe-tRNA(Phe) + 58 Pro-tRNA(Pro) + 67 Ser-tRNA(Ser) + 60 Thr-tRNA(Thr) + 81 Asp-tRNA(Asp) + 59 s_0428 + 71 s_0748 -> 4706 H+ + 2353 ADP + 4706 phosphate + 2353 GDP + 101 tRNA(Val), cytoplasmic + 72 tRNA(Ile), cytoplasmic + 108 tRNA(Leu), cytoplasmic + 8 tRNA(Trp), cytoplasmic + 24 tRNA(Met), cytoplasmic + 11 tRNA(Cys), cytoplasmic + 29 tRNA(His), cytoplasmic + 33 tRNA(Tyr), cytoplasmic + 104 tRNA(Ala), cytoplasmic + 40 tRNA(Asn), cytoplasmic + 40 tRNA(Gln), cytoplasmic + 93 tRNA(Gly), cytoplasmic + 73 tRNA(Lys), cytoplasmic + 44 tRNA(Phe), cytoplasmic + 58 tRNA(Pro), cytoplasmic + 67 tRNA(Ser), cytoplasmic + 60 tRNA(Thr), cytoplasmic + 81 tRNA(Asp), cytoplasmic + KLMA 10253 peptide + 59 s_1583 + 71 s_1591  (cytoplasm)

2255. KLMA_10253 folding into c
   KLMA 10253 peptide -> KLMA 10253 folding  (cytoplasm)

2256. r_0039_complex_formation
   KLMA 10253 folding -> r 0039 complex  (cytoplasm)

2257. KLMA_10253 Misfolding
   KLMA 10253 folding -> KLMA 10253 misfolding  (cytoplasm)

2258. KLMA_10253 Misfolding
   KLMA 10253 misfolding -> KLMA 10253 subunit  (cytoplasm)

2259. r_KLMA_10253_subunit_degradation
   1527 ATP + 1527 H2O + KLMA 10253 subunit -> 1527 H+ + 1527 ADP + 1527 phosphate + 93 L-glycine + 67 L-serine + 71 L-glutamate + 40 L-glutamine + 81 L-aspartate + 104 L-alanine + 40 L-asparagine + 59 L-arginine + 60 L-threonine + 11 L-cysteine + 8 L-tryptophan + 24 L-methionine + 108 L-leucine + 101 L-valine + 72 L-isoleucine + 73 L-lysine + 58 L-proline + 29 L-histidine + 44 L-phenylalanine + 33 L-tyrosine  (cytoplasm)

2260. r_KLMA_10257_peptide_translation
   1055 ATP + 2110 H2O + 1055 GTP + 29 Val-tRNA(Val) + 51 Ile-tRNA(Ile) + 62 Leu-tRNA(Leu) + 7 Trp-tRNA(Trp) + 15 Met-tRNA(Met) + 12 Cys-tRNA(Cys) + 13 His-tRNA(His) + 12 Tyr-tRNA(Tyr) + 22 Ala-tRNA(Ala) + 25 Asn-tRNA(Asn) + 16 Gln-tRNA(Gln) + 22 Gly-tRNA(Gly) + 26 Lys-tRNA(Lys) + 26 Phe-tRNA(Phe) + 12 Pro-tRNA(Pro) + 57 Ser-tRNA(Ser) + 37 Thr-tRNA(Thr) + 25 Asp-tRNA(Asp) + 21 s_0428 + 37 s_0748 -> 2110 H+ + 1055 ADP + 2110 phosphate + 1055 GDP + 29 tRNA(Val), cytoplasmic + 51 tRNA(Ile), cytoplasmic + 62 tRNA(Leu), cytoplasmic + 7 tRNA(Trp), cytoplasmic + 15 tRNA(Met), cytoplasmic + 12 tRNA(Cys), cytoplasmic + 13 tRNA(His), cytoplasmic + 12 tRNA(Tyr), cytoplasmic + 22 tRNA(Ala), cytoplasmic + 25 tRNA(Asn), cytoplasmic + 16 tRNA(Gln), cytoplasmic + 22 tRNA(Gly), cytoplasmic + 26 tRNA(Lys), cytoplasmic + 26 tRNA(Phe), cytoplasmic + 12 tRNA(Pro), cytoplasmic + 57 tRNA(Ser), cytoplasmic + 37 tRNA(Thr), cytoplasmic + 25 tRNA(Asp), cytoplasmic + KLMA 10257 peptide + 21 s_1583 + 37 s_1591  (cytoplasm)

2261. KLMA_10257 signal peptide recognition
   KLMA 10257 peptide -> KLMA 10257 translocate 1  (cytoplasm)

2262. KLMA_10257 signal peptide recognition
   KLMA 10257 translocate 1 -> KLMA 10257 translocate 2  (cytoplasm)

2263. Biding of KLMA_10257-SRPC-SRC to the translocator SEC61C SRCPC and SRC dissociation
   2 H2O + 2 GTP + KLMA 10257 translocate 2 -> H+ + 2 phosphate + 2 GDP + KLMA 10257 translocate 3  (cytoplasm)

2264. Biding of KLMA_10257-SRPC-SRC to the translocator SEC61C alternative SRCPC and SRC dissociation
   2 H2O + 2 GTP + KLMA 10257 translocate 2 -> H+ + 2 phosphate + 2 GDP + KLMA 10257 translocate 3  (cytoplasm)

2265. r_KLMA_10260_peptide_translation
   1307 ATP + 2614 H2O + 1307 GTP + 28 Val-tRNA(Val) + 36 Ile-tRNA(Ile) + 56 Leu-tRNA(Leu) + 12 Trp-tRNA(Trp) + 15 Met-tRNA(Met) + 9 Cys-tRNA(Cys) + 4 His-tRNA(His) + 19 Tyr-tRNA(Tyr) + 43 Ala-tRNA(Ala) + 52 Asn-tRNA(Asn) + 21 Gln-tRNA(Gln) + 50 Gly-tRNA(Gly) + 31 Lys-tRNA(Lys) + 35 Phe-tRNA(Phe) + 28 Pro-tRNA(Pro) + 77 Ser-tRNA(Ser) + 46 Thr-tRNA(Thr) + 48 Asp-tRNA(Asp) + 21 s_0428 + 22 s_0748 -> 2614 H+ + 1307 ADP + 2614 phosphate + 1307 GDP + 28 tRNA(Val), cytoplasmic + 36 tRNA(Ile), cytoplasmic + 56 tRNA(Leu), cytoplasmic + 12 tRNA(Trp), cytoplasmic + 15 tRNA(Met), cytoplasmic + 9 tRNA(Cys), cytoplasmic + 4 tRNA(His), cytoplasmic + 19 tRNA(Tyr), cytoplasmic + 43 tRNA(Ala), cytoplasmic + 52 tRNA(Asn), cytoplasmic + 21 tRNA(Gln), cytoplasmic + 50 tRNA(Gly), cytoplasmic + 31 tRNA(Lys), cytoplasmic + 35 tRNA(Phe), cytoplasmic + 28 tRNA(Pro), cytoplasmic + 77 tRNA(Ser), cytoplasmic + 46 tRNA(Thr), cytoplasmic + 48 tRNA(Asp), cytoplasmic + KLMA 10260 peptide + 21 s_1583 + 22 s_1591  (cytoplasm)

2266. KLMA_10260 signal peptide recognition
   KLMA 10260 peptide -> KLMA 10260 translocate 1  (cytoplasm)

2267. KLMA_10260 signal peptide recognition
   KLMA 10260 translocate 1 -> KLMA 10260 translocate 2  (cytoplasm)

2268. Biding of KLMA_10260-SRPC-SRC to the translocator SEC61C SRCPC and SRC dissociation
   2 H2O + 2 GTP + KLMA 10260 translocate 2 -> H+ + 2 phosphate + 2 GDP + KLMA 10260 translocate 3  (cytoplasm)

2269. Biding of KLMA_10260-SRPC-SRC to the translocator SEC61C alternative SRCPC and SRC dissociation
   2 H2O + 2 GTP + KLMA 10260 translocate 2 -> H+ + 2 phosphate + 2 GDP + KLMA 10260 translocate 3  (cytoplasm)

2270. r_KLMA_10279_peptide_translation
   1039 ATP + 2078 H2O + 1039 GTP + 40 Val-tRNA(Val) + 33 Ile-tRNA(Ile) + 50 Leu-tRNA(Leu) + 4 Trp-tRNA(Trp) + 8 Met-tRNA(Met) + Cys-tRNA(Cys) + 10 His-tRNA(His) + 19 Tyr-tRNA(Tyr) + 40 Ala-tRNA(Ala) + 26 Asn-tRNA(Asn) + 16 Gln-tRNA(Gln) + 34 Gly-tRNA(Gly) + 43 Lys-tRNA(Lys) + 25 Phe-tRNA(Phe) + 24 Pro-tRNA(Pro) + 34 Ser-tRNA(Ser) + 38 Thr-tRNA(Thr) + 22 Asp-tRNA(Asp) + 20 s_0428 + 32 s_0748 -> 2078 H+ + 1039 ADP + 2078 phosphate + 1039 GDP + 40 tRNA(Val), cytoplasmic + 33 tRNA(Ile), cytoplasmic + 50 tRNA(Leu), cytoplasmic + 4 tRNA(Trp), cytoplasmic + 8 tRNA(Met), cytoplasmic + tRNA(Cys), cytoplasmic + 10 tRNA(His), cytoplasmic + 19 tRNA(Tyr), cytoplasmic + 40 tRNA(Ala), cytoplasmic + 26 tRNA(Asn), cytoplasmic + 16 tRNA(Gln), cytoplasmic + 34 tRNA(Gly), cytoplasmic + 43 tRNA(Lys), cytoplasmic + 25 tRNA(Phe), cytoplasmic + 24 tRNA(Pro), cytoplasmic + 34 tRNA(Ser), cytoplasmic + 38 tRNA(Thr), cytoplasmic + 22 tRNA(Asp), cytoplasmic + KLMA 10279 peptide + 20 s_1583 + 32 s_1591  (cytoplasm)

2271. r_KLMA_10289_peptide_translation
   1013 ATP + 2026 H2O + 1013 GTP + 36 Val-tRNA(Val) + 50 Ile-tRNA(Ile) + 75 Leu-tRNA(Leu) + 16 Trp-tRNA(Trp) + 8 Met-tRNA(Met) + 6 Cys-tRNA(Cys) + 18 His-tRNA(His) + 23 Tyr-tRNA(Tyr) + 19 Ala-tRNA(Ala) + 28 Asn-tRNA(Asn) + 13 Gln-tRNA(Gln) + 18 Gly-tRNA(Gly) + 19 Lys-tRNA(Lys) + 34 Phe-tRNA(Phe) + 25 Pro-tRNA(Pro) + 39 Ser-tRNA(Ser) + 31 Thr-tRNA(Thr) + 14 Asp-tRNA(Asp) + 12 s_0428 + 22 s_0748 -> 2026 H+ + 1013 ADP + 2026 phosphate + 1013 GDP + 36 tRNA(Val), cytoplasmic + 50 tRNA(Ile), cytoplasmic + 75 tRNA(Leu), cytoplasmic + 16 tRNA(Trp), cytoplasmic + 8 tRNA(Met), cytoplasmic + 6 tRNA(Cys), cytoplasmic + 18 tRNA(His), cytoplasmic + 23 tRNA(Tyr), cytoplasmic + 19 tRNA(Ala), cytoplasmic + 28 tRNA(Asn), cytoplasmic + 13 tRNA(Gln), cytoplasmic + 18 tRNA(Gly), cytoplasmic + 19 tRNA(Lys), cytoplasmic + 34 tRNA(Phe), cytoplasmic + 25 tRNA(Pro), cytoplasmic + 39 tRNA(Ser), cytoplasmic + 31 tRNA(Thr), cytoplasmic + 14 tRNA(Asp), cytoplasmic + KLMA 10289 peptide + 12 s_1583 + 22 s_1591  (cytoplasm)

2272. KLMA_10289 signal peptide recognition
   KLMA 10289 peptide -> KLMA 10289 translocate 1  (cytoplasm)

2273. KLMA_10289 signal peptide recognition
   KLMA 10289 translocate 1 -> KLMA 10289 translocate 2  (cytoplasm)

2274. Biding of KLMA_10289-SRPC-SRC to the translocator SEC61C SRCPC and SRC dissociation
   2 H2O + 2 GTP + KLMA 10289 translocate 2 -> H+ + 2 phosphate + 2 GDP + KLMA 10289 translocate 3  (cytoplasm)

2275. Biding of KLMA_10289-SRPC-SRC to the translocator SEC61C alternative SRCPC and SRC dissociation
   2 H2O + 2 GTP + KLMA 10289 translocate 2 -> H+ + 2 phosphate + 2 GDP + KLMA 10289 translocate 3  (cytoplasm)

2276. r_KLMA_10294_peptide_translation
   433 ATP + 866 H2O + 433 GTP + 15 Val-tRNA(Val) + 19 Ile-tRNA(Ile) + 17 Leu-tRNA(Leu) + 3 Trp-tRNA(Trp) + 5 Met-tRNA(Met) + 2 Cys-tRNA(Cys) + 4 His-tRNA(His) + 9 Tyr-tRNA(Tyr) + 13 Ala-tRNA(Ala) + 7 Asn-tRNA(Asn) + 11 Gln-tRNA(Gln) + 12 Gly-tRNA(Gly) + 18 Lys-tRNA(Lys) + 8 Phe-tRNA(Phe) + 9 Pro-tRNA(Pro) + 7 Ser-tRNA(Ser) + 12 Thr-tRNA(Thr) + 17 Asp-tRNA(Asp) + 10 s_0428 + 18 s_0748 -> 866 H+ + 433 ADP + 866 phosphate + 433 GDP + 15 tRNA(Val), cytoplasmic + 19 tRNA(Ile), cytoplasmic + 17 tRNA(Leu), cytoplasmic + 3 tRNA(Trp), cytoplasmic + 5 tRNA(Met), cytoplasmic + 2 tRNA(Cys), cytoplasmic + 4 tRNA(His), cytoplasmic + 9 tRNA(Tyr), cytoplasmic + 13 tRNA(Ala), cytoplasmic + 7 tRNA(Asn), cytoplasmic + 11 tRNA(Gln), cytoplasmic + 12 tRNA(Gly), cytoplasmic + 18 tRNA(Lys), cytoplasmic + 8 tRNA(Phe), cytoplasmic + 9 tRNA(Pro), cytoplasmic + 7 tRNA(Ser), cytoplasmic + 12 tRNA(Thr), cytoplasmic + 17 tRNA(Asp), cytoplasmic + KLMA 10294 peptide + 10 s_1583 + 18 s_1591  (cytoplasm)

2277. KLMA_10294 folding into c
   KLMA 10294 peptide -> KLMA 10294 folding  (cytoplasm)

2278. r_0450_2_complex_formation
   KLMA 10294 folding -> r 0450 2 complex  (cytoplasm)

2279. r_0472_1_complex_formation
   KLMA 10294 folding -> r 0472 1 complex  (cytoplasm)

2280. r_0475_2_complex_formation
   KLMA 10294 folding -> r 0475 2 complex  (cytoplasm)

2281. r_0493_1_complex_formation
   KLMA 10294 folding -> r 0493 1 complex  (cytoplasm)

2282. KLMA_10294 Misfolding
   KLMA 10294 folding -> KLMA 10294 misfolding  (cytoplasm)

2283. KLMA_10294 Misfolding
   KLMA 10294 misfolding -> KLMA 10294 subunit  (cytoplasm)

2284. r_KLMA_10294_subunit_degradation
   279 ATP + 279 H2O + KLMA 10294 subunit -> 279 H+ + 279 ADP + 279 phosphate + 12 L-glycine + 7 L-serine + 18 L-glutamate + 11 L-glutamine + 17 L-aspartate + 13 L-alanine + 7 L-asparagine + 10 L-arginine + 12 L-threonine + 2 L-cysteine + 3 L-tryptophan + 5 L-methionine + 17 L-leucine + 15 L-valine + 19 L-isoleucine + 18 L-lysine + 9 L-proline + 4 L-histidine + 8 L-phenylalanine + 9 L-tyrosine  (cytoplasm)

2285. r_KLMA_10295_peptide_translation
   951 ATP + 1902 H2O + 951 GTP + 43 Val-tRNA(Val) + 44 Ile-tRNA(Ile) + 54 Leu-tRNA(Leu) + 11 Trp-tRNA(Trp) + 13 Met-tRNA(Met) + 12 Cys-tRNA(Cys) + 4 His-tRNA(His) + 26 Tyr-tRNA(Tyr) + 30 Ala-tRNA(Ala) + 13 Asn-tRNA(Asn) + 11 Gln-tRNA(Gln) + 44 Gly-tRNA(Gly) + 29 Lys-tRNA(Lys) + 21 Phe-tRNA(Phe) + 14 Pro-tRNA(Pro) + 43 Ser-tRNA(Ser) + 20 Thr-tRNA(Thr) + 14 Asp-tRNA(Asp) + 12 s_0428 + 17 s_0748 -> 1902 H+ + 951 ADP + 1902 phosphate + 951 GDP + 43 tRNA(Val), cytoplasmic + 44 tRNA(Ile), cytoplasmic + 54 tRNA(Leu), cytoplasmic + 11 tRNA(Trp), cytoplasmic + 13 tRNA(Met), cytoplasmic + 12 tRNA(Cys), cytoplasmic + 4 tRNA(His), cytoplasmic + 26 tRNA(Tyr), cytoplasmic + 30 tRNA(Ala), cytoplasmic + 13 tRNA(Asn), cytoplasmic + 11 tRNA(Gln), cytoplasmic + 44 tRNA(Gly), cytoplasmic + 29 tRNA(Lys), cytoplasmic + 21 tRNA(Phe), cytoplasmic + 14 tRNA(Pro), cytoplasmic + 43 tRNA(Ser), cytoplasmic + 20 tRNA(Thr), cytoplasmic + 14 tRNA(Asp), cytoplasmic + KLMA 10295 peptide + 12 s_1583 + 17 s_1591  (cytoplasm)

2286. KLMA_10295 signal peptide recognition
   KLMA 10295 peptide -> KLMA 10295 translocate 1  (cytoplasm)

2287. KLMA_10295 signal peptide recognition
   KLMA 10295 translocate 1 -> KLMA 10295 translocate 2  (cytoplasm)

2288. Biding of KLMA_10295-SRPC-SRC to the translocator SEC61C SRCPC and SRC dissociation
   2 H2O + 2 GTP + KLMA 10295 translocate 2 -> H+ + 2 phosphate + 2 GDP + KLMA 10295 translocate 3  (cytoplasm)

2289. Biding of KLMA_10295-SRPC-SRC to the translocator SEC61C alternative SRCPC and SRC dissociation
   2 H2O + 2 GTP + KLMA 10295 translocate 2 -> H+ + 2 phosphate + 2 GDP + KLMA 10295 translocate 3  (cytoplasm)

2290. r_KLMA_10297_peptide_translation
   679 ATP + 1358 H2O + 679 GTP + 24 Val-tRNA(Val) + 19 Ile-tRNA(Ile) + 36 Leu-tRNA(Leu) + 4 Trp-tRNA(Trp) + 7 Met-tRNA(Met) + 5 Cys-tRNA(Cys) + 9 His-tRNA(His) + 12 Tyr-tRNA(Tyr) + 20 Ala-tRNA(Ala) + 16 Asn-tRNA(Asn) + 8 Gln-tRNA(Gln) + 23 Gly-tRNA(Gly) + 19 Lys-tRNA(Lys) + 19 Phe-tRNA(Phe) + 17 Pro-tRNA(Pro) + 25 Ser-tRNA(Ser) + 22 Thr-tRNA(Thr) + 30 Asp-tRNA(Asp) + 6 s_0428 + 18 s_0748 -> 1358 H+ + 679 ADP + 1358 phosphate + 679 GDP + 24 tRNA(Val), cytoplasmic + 19 tRNA(Ile), cytoplasmic + 36 tRNA(Leu), cytoplasmic + 4 tRNA(Trp), cytoplasmic + 7 tRNA(Met), cytoplasmic + 5 tRNA(Cys), cytoplasmic + 9 tRNA(His), cytoplasmic + 12 tRNA(Tyr), cytoplasmic + 20 tRNA(Ala), cytoplasmic + 16 tRNA(Asn), cytoplasmic + 8 tRNA(Gln), cytoplasmic + 23 tRNA(Gly), cytoplasmic + 19 tRNA(Lys), cytoplasmic + 19 tRNA(Phe), cytoplasmic + 17 tRNA(Pro), cytoplasmic + 25 tRNA(Ser), cytoplasmic + 22 tRNA(Thr), cytoplasmic + 30 tRNA(Asp), cytoplasmic + KLMA 10297 peptide + 6 s_1583 + 18 s_1591  (cytoplasm)

2291. KLMA_10297 folding into c
   KLMA 10297 peptide -> KLMA 10297 folding  (cytoplasm)

2292. r_0545_complex_formation
   KLMA 10297 folding -> r 0545 complex  (cytoplasm)

2293. r_0959_complex_formation
   KLMA 10297 folding -> r 0959 complex  (cytoplasm)

2294. r_0969_complex_formation
   KLMA 10297 folding -> r 0969 complex  (cytoplasm)

2295. KLMA_10297 Misfolding
   KLMA 10297 folding -> KLMA 10297 misfolding  (cytoplasm)

2296. KLMA_10297 Misfolding
   KLMA 10297 misfolding -> KLMA 10297 subunit  (cytoplasm)

2297. r_KLMA_10297_subunit_degradation
   439 ATP + 439 H2O + KLMA 10297 subunit -> 439 H+ + 439 ADP + 439 phosphate + 23 L-glycine + 25 L-serine + 18 L-glutamate + 8 L-glutamine + 30 L-aspartate + 20 L-alanine + 16 L-asparagine + 6 L-arginine + 22 L-threonine + 5 L-cysteine + 4 L-tryptophan + 7 L-methionine + 36 L-leucine + 24 L-valine + 19 L-isoleucine + 19 L-lysine + 17 L-proline + 9 L-histidine + 19 L-phenylalanine + 12 L-tyrosine  (cytoplasm)

2298. r_KLMA_10298_peptide_translation
   1031 ATP + 2062 H2O + 1031 GTP + 27 Val-tRNA(Val) + 44 Ile-tRNA(Ile) + 62 Leu-tRNA(Leu) + 9 Trp-tRNA(Trp) + 14 Met-tRNA(Met) + 7 Cys-tRNA(Cys) + 7 His-tRNA(His) + 22 Tyr-tRNA(Tyr) + 24 Ala-tRNA(Ala) + 30 Asn-tRNA(Asn) + 21 Gln-tRNA(Gln) + 28 Gly-tRNA(Gly) + 41 Lys-tRNA(Lys) + 22 Phe-tRNA(Phe) + 24 Pro-tRNA(Pro) + 30 Ser-tRNA(Ser) + 29 Thr-tRNA(Thr) + 23 Asp-tRNA(Asp) + 21 s_0428 + 30 s_0748 -> 2062 H+ + 1031 ADP + 2062 phosphate + 1031 GDP + 27 tRNA(Val), cytoplasmic + 44 tRNA(Ile), cytoplasmic + 62 tRNA(Leu), cytoplasmic + 9 tRNA(Trp), cytoplasmic + 14 tRNA(Met), cytoplasmic + 7 tRNA(Cys), cytoplasmic + 7 tRNA(His), cytoplasmic + 22 tRNA(Tyr), cytoplasmic + 24 tRNA(Ala), cytoplasmic + 30 tRNA(Asn), cytoplasmic + 21 tRNA(Gln), cytoplasmic + 28 tRNA(Gly), cytoplasmic + 41 tRNA(Lys), cytoplasmic + 22 tRNA(Phe), cytoplasmic + 24 tRNA(Pro), cytoplasmic + 30 tRNA(Ser), cytoplasmic + 29 tRNA(Thr), cytoplasmic + 23 tRNA(Asp), cytoplasmic + KLMA 10298 peptide + 21 s_1583 + 30 s_1591  (cytoplasm)

2299. KLMA_10298 signal peptide recognition
   KLMA 10298 peptide -> KLMA 10298 translocate 1  (cytoplasm)

2300. KLMA_10298 signal peptide recognition
   KLMA 10298 translocate 1 -> KLMA 10298 translocate 2  (cytoplasm)

2301. Biding of KLMA_10298-SRPC-SRC to the translocator SEC61C SRCPC and SRC dissociation
   2 H2O + 2 GTP + KLMA 10298 translocate 2 -> H+ + 2 phosphate + 2 GDP + KLMA 10298 translocate 3  (cytoplasm)

2302. Biding of KLMA_10298-SRPC-SRC to the translocator SEC61C alternative SRCPC and SRC dissociation
   2 H2O + 2 GTP + KLMA 10298 translocate 2 -> H+ + 2 phosphate + 2 GDP + KLMA 10298 translocate 3  (cytoplasm)

2303. r_KLMA_10305_peptide_translation
   463 ATP + 926 H2O + 463 GTP + 15 Val-tRNA(Val) + 17 Ile-tRNA(Ile) + 19 Leu-tRNA(Leu) + 6 Met-tRNA(Met) + 3 Cys-tRNA(Cys) + 8 His-tRNA(His) + 7 Tyr-tRNA(Tyr) + 14 Ala-tRNA(Ala) + 16 Asn-tRNA(Asn) + 12 Gln-tRNA(Gln) + 14 Gly-tRNA(Gly) + 12 Lys-tRNA(Lys) + 10 Phe-tRNA(Phe) + 2 Pro-tRNA(Pro) + 13 Ser-tRNA(Ser) + 12 Thr-tRNA(Thr) + 20 Asp-tRNA(Asp) + 17 s_0428 + 14 s_0748 -> 926 H+ + 463 ADP + 926 phosphate + 463 GDP + 15 tRNA(Val), cytoplasmic + 17 tRNA(Ile), cytoplasmic + 19 tRNA(Leu), cytoplasmic + 6 tRNA(Met), cytoplasmic + 3 tRNA(Cys), cytoplasmic + 8 tRNA(His), cytoplasmic + 7 tRNA(Tyr), cytoplasmic + 14 tRNA(Ala), cytoplasmic + 16 tRNA(Asn), cytoplasmic + 12 tRNA(Gln), cytoplasmic + 14 tRNA(Gly), cytoplasmic + 12 tRNA(Lys), cytoplasmic + 10 tRNA(Phe), cytoplasmic + 2 tRNA(Pro), cytoplasmic + 13 tRNA(Ser), cytoplasmic + 12 tRNA(Thr), cytoplasmic + 20 tRNA(Asp), cytoplasmic + KLMA 10305 peptide + 17 s_1583 + 14 s_1591  (cytoplasm)

2304. KLMA_10305 folding into c
   KLMA 10305 peptide -> KLMA 10305 folding  (cytoplasm)

2305. r_0024_4_fwd_complex_formation
   KLMA 10305 folding -> r 0024 4 fwd complex  (cytoplasm)

2306. r_0024_4_rvs_complex_formation
   KLMA 10305 folding -> r 0024 4 rvs complex  (cytoplasm)

2307. KLMA_10305 Misfolding
   KLMA 10305 folding -> KLMA 10305 misfolding  (cytoplasm)

2308. KLMA_10305 Misfolding
   KLMA 10305 misfolding -> KLMA 10305 subunit  (cytoplasm)

2309. r_KLMA_10305_subunit_degradation
   299 ATP + 299 H2O + KLMA 10305 subunit -> 299 H+ + 299 ADP + 299 phosphate + 14 L-glycine + 13 L-serine + 14 L-glutamate + 12 L-glutamine + 20 L-aspartate + 14 L-alanine + 16 L-asparagine + 17 L-arginine + 12 L-threonine + 3 L-cysteine + 6 L-methionine + 19 L-leucine + 15 L-valine + 17 L-isoleucine + 12 L-lysine + 2 L-proline + 8 L-histidine + 10 L-phenylalanine + 7 L-tyrosine  (cytoplasm)

2310. r_KLMA_10311_peptide_translation
   1027 ATP + 2054 H2O + 1027 GTP + 38 Val-tRNA(Val) + 47 Ile-tRNA(Ile) + 70 Leu-tRNA(Leu) + 3 Trp-tRNA(Trp) + 10 Met-tRNA(Met) + 12 Cys-tRNA(Cys) + 8 His-tRNA(His) + 25 Tyr-tRNA(Tyr) + 29 Ala-tRNA(Ala) + 15 Asn-tRNA(Asn) + 14 Gln-tRNA(Gln) + 37 Gly-tRNA(Gly) + 22 Lys-tRNA(Lys) + 38 Phe-tRNA(Phe) + 22 Pro-tRNA(Pro) + 37 Ser-tRNA(Ser) + 34 Thr-tRNA(Thr) + 18 Asp-tRNA(Asp) + 14 s_0428 + 20 s_0748 -> 2054 H+ + 1027 ADP + 2054 phosphate + 1027 GDP + 38 tRNA(Val), cytoplasmic + 47 tRNA(Ile), cytoplasmic + 70 tRNA(Leu), cytoplasmic + 3 tRNA(Trp), cytoplasmic + 10 tRNA(Met), cytoplasmic + 12 tRNA(Cys), cytoplasmic + 8 tRNA(His), cytoplasmic + 25 tRNA(Tyr), cytoplasmic + 29 tRNA(Ala), cytoplasmic + 15 tRNA(Asn), cytoplasmic + 14 tRNA(Gln), cytoplasmic + 37 tRNA(Gly), cytoplasmic + 22 tRNA(Lys), cytoplasmic + 38 tRNA(Phe), cytoplasmic + 22 tRNA(Pro), cytoplasmic + 37 tRNA(Ser), cytoplasmic + 34 tRNA(Thr), cytoplasmic + 18 tRNA(Asp), cytoplasmic + KLMA 10311 peptide + 14 s_1583 + 20 s_1591  (cytoplasm)

2311. KLMA_10311 signal peptide recognition
   KLMA 10311 peptide -> KLMA 10311 translocate 1  (cytoplasm)

2312. KLMA_10311 signal peptide recognition
   KLMA 10311 translocate 1 -> KLMA 10311 translocate 2  (cytoplasm)

2313. Biding of KLMA_10311-SRPC-SRC to the translocator SEC61C SRCPC and SRC dissociation
   2 H2O + 2 GTP + KLMA 10311 translocate 2 -> H+ + 2 phosphate + 2 GDP + KLMA 10311 translocate 3  (cytoplasm)

2314. Biding of KLMA_10311-SRPC-SRC to the translocator SEC61C alternative SRCPC and SRC dissociation
   2 H2O + 2 GTP + KLMA 10311 translocate 2 -> H+ + 2 phosphate + 2 GDP + KLMA 10311 translocate 3  (cytoplasm)

2315. r_KLMA_10313_peptide_translation
   901 ATP + 1802 H2O + 901 GTP + 26 Val-tRNA(Val) + 38 Ile-tRNA(Ile) + 47 Leu-tRNA(Leu) + 4 Trp-tRNA(Trp) + 7 Met-tRNA(Met) + 5 Cys-tRNA(Cys) + 11 His-tRNA(His) + 17 Tyr-tRNA(Tyr) + 31 Ala-tRNA(Ala) + 26 Asn-tRNA(Asn) + 15 Gln-tRNA(Gln) + 26 Gly-tRNA(Gly) + 25 Lys-tRNA(Lys) + 14 Phe-tRNA(Phe) + 18 Pro-tRNA(Pro) + 40 Ser-tRNA(Ser) + 28 Thr-tRNA(Thr) + 22 Asp-tRNA(Asp) + 17 s_0428 + 33 s_0748 -> 1802 H+ + 901 ADP + 1802 phosphate + 901 GDP + 26 tRNA(Val), cytoplasmic + 38 tRNA(Ile), cytoplasmic + 47 tRNA(Leu), cytoplasmic + 4 tRNA(Trp), cytoplasmic + 7 tRNA(Met), cytoplasmic + 5 tRNA(Cys), cytoplasmic + 11 tRNA(His), cytoplasmic + 17 tRNA(Tyr), cytoplasmic + 31 tRNA(Ala), cytoplasmic + 26 tRNA(Asn), cytoplasmic + 15 tRNA(Gln), cytoplasmic + 26 tRNA(Gly), cytoplasmic + 25 tRNA(Lys), cytoplasmic + 14 tRNA(Phe), cytoplasmic + 18 tRNA(Pro), cytoplasmic + 40 tRNA(Ser), cytoplasmic + 28 tRNA(Thr), cytoplasmic + 22 tRNA(Asp), cytoplasmic + KLMA 10313 peptide + 17 s_1583 + 33 s_1591  (cytoplasm)

2316. KLMA_10313 folding into c
   KLMA 10313 peptide -> KLMA 10313 folding  (cytoplasm)

2317. r_1061_complex_formation
   KLMA 10313 folding -> r 1061 complex  (cytoplasm)

2318. KLMA_10313 Misfolding
   KLMA 10313 folding -> KLMA 10313 misfolding  (cytoplasm)

2319. KLMA_10313 Misfolding
   KLMA 10313 misfolding -> KLMA 10313 subunit  (cytoplasm)

2320. r_KLMA_10313_subunit_degradation
   583 ATP + 583 H2O + KLMA 10313 subunit -> 583 H+ + 583 ADP + 583 phosphate + 26 L-glycine + 40 L-serine + 33 L-glutamate + 15 L-glutamine + 22 L-aspartate + 31 L-alanine + 26 L-asparagine + 17 L-arginine + 28 L-threonine + 5 L-cysteine + 4 L-tryptophan + 7 L-methionine + 47 L-leucine + 26 L-valine + 38 L-isoleucine + 25 L-lysine + 18 L-proline + 11 L-histidine + 14 L-phenylalanine + 17 L-tyrosine  (cytoplasm)

2321. r_KLMA_10316_peptide_translation
   525 ATP + 1050 H2O + 525 GTP + 15 Val-tRNA(Val) + 23 Ile-tRNA(Ile) + 26 Leu-tRNA(Leu) + Trp-tRNA(Trp) + 4 Met-tRNA(Met) + Cys-tRNA(Cys) + 5 His-tRNA(His) + 11 Tyr-tRNA(Tyr) + 7 Ala-tRNA(Ala) + 17 Asn-tRNA(Asn) + 5 Gln-tRNA(Gln) + 15 Gly-tRNA(Gly) + 23 Lys-tRNA(Lys) + 15 Phe-tRNA(Phe) + 14 Pro-tRNA(Pro) + 15 Ser-tRNA(Ser) + 22 Thr-tRNA(Thr) + 11 Asp-tRNA(Asp) + 10 s_0428 + 22 s_0748 -> 1050 H+ + 525 ADP + 1050 phosphate + 525 GDP + 15 tRNA(Val), cytoplasmic + 23 tRNA(Ile), cytoplasmic + 26 tRNA(Leu), cytoplasmic + tRNA(Trp), cytoplasmic + 4 tRNA(Met), cytoplasmic + tRNA(Cys), cytoplasmic + 5 tRNA(His), cytoplasmic + 11 tRNA(Tyr), cytoplasmic + 7 tRNA(Ala), cytoplasmic + 17 tRNA(Asn), cytoplasmic + 5 tRNA(Gln), cytoplasmic + 15 tRNA(Gly), cytoplasmic + 23 tRNA(Lys), cytoplasmic + 15 tRNA(Phe), cytoplasmic + 14 tRNA(Pro), cytoplasmic + 15 tRNA(Ser), cytoplasmic + 22 tRNA(Thr), cytoplasmic + 11 tRNA(Asp), cytoplasmic + KLMA 10316 peptide + 10 s_1583 + 22 s_1591  (cytoplasm)

2322. KLMA_10316 folding into c
   KLMA 10316 peptide -> KLMA 10316 folding  (cytoplasm)

2323. r_1030_fwd_complex_formation
   KLMA 10316 folding -> r 1030 fwd complex  (cytoplasm)

2324. r_1030_rvs_complex_formation
   KLMA 10316 folding -> r 1030 rvs complex  (cytoplasm)

2325. KLMA_10316 Misfolding
   KLMA 10316 folding -> KLMA 10316 misfolding  (cytoplasm)

2326. KLMA_10316 Misfolding
   KLMA 10316 misfolding -> KLMA 10316 subunit  (cytoplasm)

2327. r_KLMA_10316_subunit_degradation
   339 ATP + 339 H2O + KLMA 10316 subunit -> 339 H+ + 339 ADP + 339 phosphate + 15 L-glycine + 15 L-serine + 22 L-glutamate + 5 L-glutamine + 11 L-aspartate + 7 L-alanine + 17 L-asparagine + 10 L-arginine + 22 L-threonine + L-cysteine + L-tryptophan + 4 L-methionine + 26 L-leucine + 15 L-valine + 23 L-isoleucine + 23 L-lysine + 14 L-proline + 5 L-histidine + 15 L-phenylalanine + 11 L-tyrosine  (cytoplasm)

2328. r_KLMA_10317_peptide_translation
   1051 ATP + 2102 H2O + 1051 GTP + 46 Val-tRNA(Val) + 40 Ile-tRNA(Ile) + 45 Leu-tRNA(Leu) + 7 Trp-tRNA(Trp) + 10 Met-tRNA(Met) + 6 Cys-tRNA(Cys) + 16 His-tRNA(His) + 13 Tyr-tRNA(Tyr) + 35 Ala-tRNA(Ala) + 20 Asn-tRNA(Asn) + 15 Gln-tRNA(Gln) + 40 Gly-tRNA(Gly) + 34 Lys-tRNA(Lys) + 23 Phe-tRNA(Phe) + 26 Pro-tRNA(Pro) + 24 Ser-tRNA(Ser) + 31 Thr-tRNA(Thr) + 30 Asp-tRNA(Asp) + 24 s_0428 + 40 s_0748 -> 2102 H+ + 1051 ADP + 2102 phosphate + 1051 GDP + 46 tRNA(Val), cytoplasmic + 40 tRNA(Ile), cytoplasmic + 45 tRNA(Leu), cytoplasmic + 7 tRNA(Trp), cytoplasmic + 10 tRNA(Met), cytoplasmic + 6 tRNA(Cys), cytoplasmic + 16 tRNA(His), cytoplasmic + 13 tRNA(Tyr), cytoplasmic + 35 tRNA(Ala), cytoplasmic + 20 tRNA(Asn), cytoplasmic + 15 tRNA(Gln), cytoplasmic + 40 tRNA(Gly), cytoplasmic + 34 tRNA(Lys), cytoplasmic + 23 tRNA(Phe), cytoplasmic + 26 tRNA(Pro), cytoplasmic + 24 tRNA(Ser), cytoplasmic + 31 tRNA(Thr), cytoplasmic + 30 tRNA(Asp), cytoplasmic + KLMA 10317 peptide + 24 s_1583 + 40 s_1591  (cytoplasm)

2329. KLMA_10317 folding into c
   KLMA 10317 peptide -> KLMA 10317 folding  (cytoplasm)

2330. r_0476_complex_formation
   KLMA 10317 folding -> r 0476 complex  (cytoplasm)

2331. r_0477_complex_formation
   KLMA 10317 folding -> r 0477 complex  (cytoplasm)

2332. KLMA_10317 Misfolding
   KLMA 10317 folding -> KLMA 10317 misfolding  (cytoplasm)

2333. KLMA_10317 Misfolding
   KLMA 10317 misfolding -> KLMA 10317 subunit  (cytoplasm)

2334. r_KLMA_10317_subunit_degradation
   681 ATP + 681 H2O + KLMA 10317 subunit -> 681 H+ + 681 ADP + 681 phosphate + 40 L-glycine + 24 L-serine + 40 L-glutamate + 15 L-glutamine + 30 L-aspartate + 35 L-alanine + 20 L-asparagine + 24 L-arginine + 31 L-threonine + 6 L-cysteine + 7 L-tryptophan + 10 L-methionine + 45 L-leucine + 46 L-valine + 40 L-isoleucine + 34 L-lysine + 26 L-proline + 16 L-histidine + 23 L-phenylalanine + 13 L-tyrosine  (cytoplasm)

2335. r_KLMA_10331_peptide_translation
   601 ATP + 1202 H2O + 601 GTP + 18 Val-tRNA(Val) + 18 Ile-tRNA(Ile) + 29 Leu-tRNA(Leu) + 4 Trp-tRNA(Trp) + 6 Met-tRNA(Met) + 4 Cys-tRNA(Cys) + 10 His-tRNA(His) + 7 Tyr-tRNA(Tyr) + 26 Ala-tRNA(Ala) + 13 Asn-tRNA(Asn) + 11 Gln-tRNA(Gln) + 15 Gly-tRNA(Gly) + 22 Lys-tRNA(Lys) + 11 Phe-tRNA(Phe) + 19 Pro-tRNA(Pro) + 19 Ser-tRNA(Ser) + 18 Thr-tRNA(Thr) + 16 Asp-tRNA(Asp) + 11 s_0428 + 23 s_0748 -> 1202 H+ + 601 ADP + 1202 phosphate + 601 GDP + 18 tRNA(Val), cytoplasmic + 18 tRNA(Ile), cytoplasmic + 29 tRNA(Leu), cytoplasmic + 4 tRNA(Trp), cytoplasmic + 6 tRNA(Met), cytoplasmic + 4 tRNA(Cys), cytoplasmic + 10 tRNA(His), cytoplasmic + 7 tRNA(Tyr), cytoplasmic + 26 tRNA(Ala), cytoplasmic + 13 tRNA(Asn), cytoplasmic + 11 tRNA(Gln), cytoplasmic + 15 tRNA(Gly), cytoplasmic + 22 tRNA(Lys), cytoplasmic + 11 tRNA(Phe), cytoplasmic + 19 tRNA(Pro), cytoplasmic + 19 tRNA(Ser), cytoplasmic + 18 tRNA(Thr), cytoplasmic + 16 tRNA(Asp), cytoplasmic + KLMA 10331 peptide + 11 s_1583 + 23 s_1591  (cytoplasm)

2336. KLMA_10331 folding into c
   KLMA 10331 peptide -> KLMA 10331 folding  (cytoplasm)

2337. r_0056_2_complex_formation
   KLMA 10331 folding -> r 0056 2 complex  (cytoplasm)

2338. r_0067_2_complex_formation
   KLMA 10331 folding -> r 0067 2 complex  (cytoplasm)

2339. KLMA_10331 Misfolding
   KLMA 10331 folding -> KLMA 10331 misfolding  (cytoplasm)

2340. KLMA_10331 Misfolding
   KLMA 10331 misfolding -> KLMA 10331 subunit  (cytoplasm)

2341. r_KLMA_10331_subunit_degradation
   388 ATP + 388 H2O + KLMA 10331 subunit -> 388 H+ + 388 ADP + 388 phosphate + 15 L-glycine + 19 L-serine + 23 L-glutamate + 11 L-glutamine + 16 L-aspartate + 26 L-alanine + 13 L-asparagine + 11 L-arginine + 18 L-threonine + 4 L-cysteine + 4 L-tryptophan + 6 L-methionine + 29 L-leucine + 18 L-valine + 18 L-isoleucine + 22 L-lysine + 19 L-proline + 10 L-histidine + 11 L-phenylalanine + 7 L-tyrosine  (cytoplasm)

2342. r_KLMA_10336_peptide_translation
   851 ATP + 1702 H2O + 851 GTP + 34 Val-tRNA(Val) + 28 Ile-tRNA(Ile) + 36 Leu-tRNA(Leu) + Trp-tRNA(Trp) + 11 Met-tRNA(Met) + 6 Cys-tRNA(Cys) + 5 His-tRNA(His) + 11 Tyr-tRNA(Tyr) + 45 Ala-tRNA(Ala) + 18 Asn-tRNA(Asn) + 20 Gln-tRNA(Gln) + 36 Gly-tRNA(Gly) + 36 Lys-tRNA(Lys) + 14 Phe-tRNA(Phe) + 9 Pro-tRNA(Pro) + 28 Ser-tRNA(Ser) + 19 Thr-tRNA(Thr) + 26 Asp-tRNA(Asp) + 14 s_0428 + 28 s_0748 -> 1702 H+ + 851 ADP + 1702 phosphate + 851 GDP + 34 tRNA(Val), cytoplasmic + 28 tRNA(Ile), cytoplasmic + 36 tRNA(Leu), cytoplasmic + tRNA(Trp), cytoplasmic + 11 tRNA(Met), cytoplasmic + 6 tRNA(Cys), cytoplasmic + 5 tRNA(His), cytoplasmic + 11 tRNA(Tyr), cytoplasmic + 45 tRNA(Ala), cytoplasmic + 18 tRNA(Asn), cytoplasmic + 20 tRNA(Gln), cytoplasmic + 36 tRNA(Gly), cytoplasmic + 36 tRNA(Lys), cytoplasmic + 14 tRNA(Phe), cytoplasmic + 9 tRNA(Pro), cytoplasmic + 28 tRNA(Ser), cytoplasmic + 19 tRNA(Thr), cytoplasmic + 26 tRNA(Asp), cytoplasmic + KLMA 10336 peptide + 14 s_1583 + 28 s_1591  (cytoplasm)

2343. r_KLMA_10341_peptide_translation
   1959 ATP + 3918 H2O + 1959 GTP + 81 Val-tRNA(Val) + 62 Ile-tRNA(Ile) + 74 Leu-tRNA(Leu) + 13 Trp-tRNA(Trp) + 22 Met-tRNA(Met) + 10 Cys-tRNA(Cys) + 21 His-tRNA(His) + 29 Tyr-tRNA(Tyr) + 81 Ala-tRNA(Ala) + 40 Asn-tRNA(Asn) + 35 Gln-tRNA(Gln) + 81 Gly-tRNA(Gly) + 66 Lys-tRNA(Lys) + 32 Phe-tRNA(Phe) + 27 Pro-tRNA(Pro) + 67 Ser-tRNA(Ser) + 59 Thr-tRNA(Thr) + 60 Asp-tRNA(Asp) + 45 s_0428 + 74 s_0748 -> 3918 H+ + 1959 ADP + 3918 phosphate + 1959 GDP + 81 tRNA(Val), cytoplasmic + 62 tRNA(Ile), cytoplasmic + 74 tRNA(Leu), cytoplasmic + 13 tRNA(Trp), cytoplasmic + 22 tRNA(Met), cytoplasmic + 10 tRNA(Cys), cytoplasmic + 21 tRNA(His), cytoplasmic + 29 tRNA(Tyr), cytoplasmic + 81 tRNA(Ala), cytoplasmic + 40 tRNA(Asn), cytoplasmic + 35 tRNA(Gln), cytoplasmic + 81 tRNA(Gly), cytoplasmic + 66 tRNA(Lys), cytoplasmic + 32 tRNA(Phe), cytoplasmic + 27 tRNA(Pro), cytoplasmic + 67 tRNA(Ser), cytoplasmic + 59 tRNA(Thr), cytoplasmic + 60 tRNA(Asp), cytoplasmic + KLMA 10341 peptide + 45 s_1583 + 74 s_1591  (cytoplasm)

2344. KLMA_10341 folding into c
   KLMA 10341 peptide -> KLMA 10341 folding  (cytoplasm)

2345. r_0032_complex_formation
   KLMA 60461 folding + KLMA 10341 folding -> r 0032 complex  (cytoplasm)

2346. r_0097_complex_formation
   KLMA 60461 folding + KLMA 10341 folding -> r 0097 complex  (cytoplasm)

2347. KLMA_10341 Misfolding
   KLMA 10341 folding -> KLMA 10341 misfolding  (cytoplasm)

2348. KLMA_10341 Misfolding
   KLMA 10341 misfolding -> KLMA 10341 subunit  (cytoplasm)

2349. r_KLMA_10341_subunit_degradation
   1271 ATP + 1271 H2O + KLMA 10341 subunit -> 1271 H+ + 1271 ADP + 1271 phosphate + 81 L-glycine + 67 L-serine + 74 L-glutamate + 35 L-glutamine + 60 L-aspartate + 81 L-alanine + 40 L-asparagine + 45 L-arginine + 59 L-threonine + 10 L-cysteine + 13 L-tryptophan + 22 L-methionine + 74 L-leucine + 81 L-valine + 62 L-isoleucine + 66 L-lysine + 27 L-proline + 21 L-histidine + 32 L-phenylalanine + 29 L-tyrosine  (cytoplasm)

2350. r_KLMA_10342_peptide_translation
   815 ATP + 1630 H2O + 815 GTP + 25 Val-tRNA(Val) + 43 Ile-tRNA(Ile) + 39 Leu-tRNA(Leu) + 8 Trp-tRNA(Trp) + 11 Met-tRNA(Met) + 10 Cys-tRNA(Cys) + 16 His-tRNA(His) + 21 Tyr-tRNA(Tyr) + 24 Ala-tRNA(Ala) + 7 Asn-tRNA(Asn) + 8 Gln-tRNA(Gln) + 28 Gly-tRNA(Gly) + 17 Lys-tRNA(Lys) + 23 Phe-tRNA(Phe) + 22 Pro-tRNA(Pro) + 24 Ser-tRNA(Ser) + 23 Thr-tRNA(Thr) + 20 Asp-tRNA(Asp) + 21 s_0428 + 17 s_0748 -> 1630 H+ + 815 ADP + 1630 phosphate + 815 GDP + 25 tRNA(Val), cytoplasmic + 43 tRNA(Ile), cytoplasmic + 39 tRNA(Leu), cytoplasmic + 8 tRNA(Trp), cytoplasmic + 11 tRNA(Met), cytoplasmic + 10 tRNA(Cys), cytoplasmic + 16 tRNA(His), cytoplasmic + 21 tRNA(Tyr), cytoplasmic + 24 tRNA(Ala), cytoplasmic + 7 tRNA(Asn), cytoplasmic + 8 tRNA(Gln), cytoplasmic + 28 tRNA(Gly), cytoplasmic + 17 tRNA(Lys), cytoplasmic + 23 tRNA(Phe), cytoplasmic + 22 tRNA(Pro), cytoplasmic + 24 tRNA(Ser), cytoplasmic + 23 tRNA(Thr), cytoplasmic + 20 tRNA(Asp), cytoplasmic + KLMA 10342 peptide + 21 s_1583 + 17 s_1591  (cytoplasm)

2351. KLMA_10342_Post_translation_PSTA_sec_RAC_complex
   KLMA 10342 peptide -> KLMA 10342 translocate 1  (cytoplasm)

2352. KLMA_10342_Post_translation_PSTA_sec_Ssa1_Ydj1_Snl1_complex
   ATP + H2O + KLMA 10342 translocate 1 -> H+ + ADP + phosphate + KLMA 10342 translocate 2  (cytoplasm)

2353. KLMA_10342_Post_translation_PSTA_sec_SEC61SEC63C_complex
   KLMA 10342 translocate 2 -> KLMA 10342 translocate 3  (cytoplasm)

2354. r_KLMA_10350_peptide_translation
   847 ATP + 1694 H2O + 847 GTP + 25 Val-tRNA(Val) + 18 Ile-tRNA(Ile) + 37 Leu-tRNA(Leu) + 10 Trp-tRNA(Trp) + 11 Met-tRNA(Met) + 9 Cys-tRNA(Cys) + 9 His-tRNA(His) + 27 Tyr-tRNA(Tyr) + 17 Ala-tRNA(Ala) + 22 Asn-tRNA(Asn) + 11 Gln-tRNA(Gln) + 18 Gly-tRNA(Gly) + 20 Lys-tRNA(Lys) + 31 Phe-tRNA(Phe) + 17 Pro-tRNA(Pro) + 36 Ser-tRNA(Ser) + 14 Thr-tRNA(Thr) + 31 Asp-tRNA(Asp) + 27 s_0428 + 33 s_0748 -> 1694 H+ + 847 ADP + 1694 phosphate + 847 GDP + 25 tRNA(Val), cytoplasmic + 18 tRNA(Ile), cytoplasmic + 37 tRNA(Leu), cytoplasmic + 10 tRNA(Trp), cytoplasmic + 11 tRNA(Met), cytoplasmic + 9 tRNA(Cys), cytoplasmic + 9 tRNA(His), cytoplasmic + 27 tRNA(Tyr), cytoplasmic + 17 tRNA(Ala), cytoplasmic + 22 tRNA(Asn), cytoplasmic + 11 tRNA(Gln), cytoplasmic + 18 tRNA(Gly), cytoplasmic + 20 tRNA(Lys), cytoplasmic + 31 tRNA(Phe), cytoplasmic + 17 tRNA(Pro), cytoplasmic + 36 tRNA(Ser), cytoplasmic + 14 tRNA(Thr), cytoplasmic + 31 tRNA(Asp), cytoplasmic + KLMA 10350 peptide + 27 s_1583 + 33 s_1591  (cytoplasm)

2355. KLMA_10350 signal peptide recognition
   KLMA 10350 peptide -> KLMA 10350 translocate 1  (cytoplasm)

2356. KLMA_10350 signal peptide recognition
   KLMA 10350 translocate 1 -> KLMA 10350 translocate 2  (cytoplasm)

2357. Biding of KLMA_10350-SRPC-SRC to the translocator SEC61C SRCPC and SRC dissociation
   2 H2O + 2 GTP + KLMA 10350 translocate 2 -> H+ + 2 phosphate + 2 GDP + KLMA 10350 translocate 3  (cytoplasm)